A KEGG organism pathway
Organism: Mycobacterium tuberculosis CCDC5079 (Prokaryotes > Bacteria > Actinomycetota > Mycobacterium)
Projected from a reference pathway through KEGG orthologs, so not all of it need apply to this organism.

Genes:
- CCDC5079_0010: iron-regulated peptidyl-prolyl-cis-trans-isomerase A ppiA [K03767; EC 5.2.1.8]

Name of this pathway: Viral life cycle - HIV-1 - Mycobacterium tuberculosis CCDC5079
KEGG pathway mte03250
Class: Genetic Information Processing > Information processing in viruses
